One subsystem of AGORA2 Erysipelotrichaceae bacterium I46, a genome-scale metabolic model of Erysipelotrichaceae bacterium I46, version 2.01: 23 reactions and 16 genes.

reaction | equation | compartment | EC | gene rule | PMID
(R)-2,3-Dihydroxy-3-methylpentanoate:NADP+ oxidoreductase | (R)-2,3-Dihydroxy-3-methylpentanoate + Nicotinamide adenine dinucleotide phosphate <-> (R)-3-Hydroxy-3-methyl-2-oxopentanoate + proton + Nicotinamide adenine dinucleotide phosphate - reduced | cytosol | 1.1.1.86 | A4V01_RS10805 | -
(S)-2-Aceto-2-hydroxybutanoate isomerase | (S)-2-Aceto-2-hydroxybutanoate <-> (R)-3-Hydroxy-3-methyl-2-oxopentanoate | cytosol | 1.1.1.86, 5.4.99.3 | A4V01_RS10805 | -
acyl-CoA dehydrogenase (Isobutiryl-CoA) | 2 isobutyryl-CoA(4-) + O2 -> 2 2-Methylprop-2-enoyl-CoA + 2 Water | cytosol | 1.3.8.1 | A4V01_RS07275 or A4V01_RS14865 | -
dihydroxy-acid dehydratase (2,3-dihydroxy-3-methylbutanoate) | (R)-2,3-Dihydroxy-3-methylbutanoate -> 3-methyl-2-oxobutanoate + Water | cytosol | 4.2.1.9 | A4V01_RS10810 | -
3-methyl-2-oxobutanoate synthase | 3-Carboxy-3-hydroxy-4-methylpentanoate + Coenzyme A + proton <-> 3-methyl-2-oxobutanoate + Acetyl-CoA + Water | cytosol | 2.3.3.13, 4.1.3.12 | A4V01_RS15655 | -
Valine Transaminase | 2-Oxoglutarate + L-valine <-> 3-methyl-2-oxobutanoate + L-glutamate | cytosol | 2.6.1.42, 2.6.1.6 | A4V01_RS09700 | -
Isoleucine Transaminase | 2-Oxoglutarate + L-isoleucine <-> 3-methyl-2-oxopentanoate + L-glutamate | cytosol | 2.6.1.42 | A4V01_RS09700 | -
2-oxoisovalerate dehydrogenase (acylating; 3-methyl-2-oxopentanoate) | 3-methyl-2-oxopentanoate + Coenzyme A + Nicotinamide adenine dinucleotide -> 2-methylbutanoyl-CoA(4-) + Carbon dioxide + Nicotinamide adenine dinucleotide - reduced | cytosol | 1.2.1.25 | - | -
(S)-2-methylbutanoyl-CoA:oxygen 2,3-oxidoreductase | 2 2-methylbutanoyl-CoA(4-) + O2 -> 2 2-methylcrotonoyl-CoA(4-) + 2 Water | cytosol | 1.3.8.1 | A4V01_RS14865 or A4V01_RS07275 | -
Leucine Transaminase | 2-Oxoglutarate + L-leucine <-> 4-methyl-2-oxopentanoate + L-glutamate | cytosol | 2.6.1.42, 2.6.1.6, 2.6.1.67 | A4V01_RS09700 | -
2-oxoisovalerate dehydrogenase (acylating; 4-methyl-2-oxopentaoate) | 4-methyl-2-oxopentanoate + Coenzyme A + Nicotinamide adenine dinucleotide <-> Carbon dioxide + Isovaleryl-CoA + Nicotinamide adenine dinucleotide - reduced | cytosol | 1.2.1.25 | - | -
Dihydroxy-acid dehydratase (2,3-dihydroxy-3-methylpentanoate) | (R)-2,3-Dihydroxy-3-methylpentanoate -> 3-methyl-2-oxopentanoate + Water | cytosol | 4.2.1.9 | A4V01_RS10810 | -
3 hydroxyisobutyrate dehydrogenase | 3-hydroxy-2-methylpropanoate + Nicotinamide adenine dinucleotide -> 2-methyl-3-oxopropanoate + proton + Nicotinamide adenine dinucleotide - reduced | cytosol | 1.1.1.31 | A4V01_RS14850 | -
3-isopropylmalate dehydrogenase (EC 1.1.1.85) | 3-Carboxy-2-hydroxy-4-methylpentanoate + Nicotinamide adenine dinucleotide <-> 3-Carboxy-4-methyl-2-oxopentanoate + proton + Nicotinamide adenine dinucleotide - reduced | cytosol | 1.1.1.85 | A4V01_RS15640 | -
3-isopropylmalate dehydratase | 3-Carboxy-2-hydroxy-4-methylpentanoate <-> 2-Isopropylmaleate + Water | cytosol | 4.2.1.33 | A4V01_RS15645 or A4V01_RS15650 or (A4V01_RS15645 and A4V01_RS15650) | -
2-isopropylmalate hydratase | 2-Isopropylmaleate + Water <-> 3-Carboxy-3-hydroxy-4-methylpentanoate | cytosol | 4.2.1.33 | A4V01_RS15645 or A4V01_RS15650 or (A4V01_RS15645 and A4V01_RS15650) | -
ketol-acid reductoisomerase (2,3-dihydroxy-3-methylbutanoate) | (R)-2,3-Dihydroxy-3-methylbutanoate + Nicotinamide adenine dinucleotide phosphate <-> (S)-2-Acetolactate + proton + Nicotinamide adenine dinucleotide phosphate - reduced | cytosol | 1.1.1.86 | A4V01_RS10805 | -
2-Acetolactate pyruvate-lyase (carboxylating) | (S)-2-Acetolactate + Thiamine diphosphate <-> Hydroxy ethyl Thiamin diphosphate + Pyruvate | cytosol | 2.2.1.6 | (A4V01_RS10795 or A4V01_RS00535) and (A4V01_RS00530 or A4V01_RS10800) | -
(S)-2-Aceto-2-hydroxybutanoate pyruvate-lyase (carboxylating) | 2-Oxobutanoate + Hydroxy ethyl Thiamin diphosphate <-> (S)-2-Aceto-2-hydroxybutanoate + Thiamine diphosphate | cytosol | 2.2.1.6 | (A4V01_RS10795 or A4V01_RS00535) and (A4V01_RS10800 or A4V01_RS00530) | -
pyruvatethiamin diphosphate acetaldehydetransferase | proton + Pyruvate + Thiamine diphosphate -> Carbon dioxide + Hydroxy ethyl Thiamin diphosphate | cytosol | 2.2.1.6 | (A4V01_RS00530 or A4V01_RS10800) and (A4V01_RS10795 or A4V01_RS00535) | -
(S)-2-Acetolactate isomerase | (S)-2-Acetolactate <-> 2-Oxo-3-hydroxyisovalerate | cytosol | 5.4.99.3, 1.1.1.86 | A4V01_RS10805 | -
ketol-acid reductoisomerase (2,3-dihydroxy-3-methylbutanoate) | (R)-2,3-Dihydroxy-3-methylbutanoate + Nicotinamide adenine dinucleotide phosphate <-> 2-Oxo-3-hydroxyisovalerate + proton + Nicotinamide adenine dinucleotide phosphate - reduced | cytosol | 1.1.1.86 | A4V01_RS10805 | -
2-Methylacetyl-CoA thiolase | 2-methylacetoacetyl-CoA(4-) + Coenzyme A -> Acetyl-CoA + Propanoyl-CoA | cytosol | 2.3.1.16 | A4V01_RS14870 or A4V01_RS14875 | -

Subsystem: Valine, leucine, and isoleucine metabolism